Degradation of aromatic compounds - Piezobacter thermophilus JCM 14636
KEGG pathway pthr01220
Organism: Piezobacter thermophilus JCM 14636 (Prokaryotes > Bacteria > Alphaproteobacteria > Rhodobacterales)
Projected from a reference pathway through KEGG orthologs, so not all of it need apply to this organism.
Only part of this genome's gene assignments is listed here.
Class: Pathway map

Reactions
  2-Oxo-2,3-dihydrofuran-5-acetate => 3-Oxoadipate. 2-Oxo-2,3-dihydrofuran-5-acetate + H2O <=> 3-Oxoadipate (R02991, EC 3.1.1.24). Catalysed by 3-oxoadipate enol-lactonase: pcaD_2 (JCM14636_26500).
